# Nitrogen metabolism - Rathayibacter toxicus 70137
KEGG pathway rtx00910
Organism: Rathayibacter toxicus 70137 (Prokaryotes > Bacteria > Actinomycetota > Rathayibacter)
Genes are placed on KEGG's reference pathway by orthology. The organism may not use every step.
Class: Metabolism > Energy metabolism

[Reactions]
Ammonia => L-Glutamine. ATP + L-Glutamate + Ammonia <=> ADP + Orthophosphate + L-Glutamine (R00253, EC 6.3.1.2). Catalysed by glutamine synthetase: TI83_06190, TI83_06200.
L-Glutamate <=> Ammonia. L-Glutamate + NADP+ + H2O <=> 2-Oxoglutarate + Ammonia + NADPH + H+ (R00248, EC 1.4.1.13). Catalysed by glutamate synthase (NADPH) large chain: TI83_06960; glutamate synthase (NADPH) small chain: gltD (TI83_06955).
L-Glutamine => L-Glutamate. 2 L-Glutamate + NADP+ <=> L-Glutamine + 2-Oxoglutarate + NADPH + H+ (R00114, EC 1.4.1.13). Catalysed by glutamate synthase (NADPH) large chain: TI83_06960; glutamate synthase (NADPH) small chain: gltD.
